Pathway: Aminobenzoate degradation - Campylobacter jejuni subsp. jejuni 00-1597
KEGG pathway cjl00627
Organism: Campylobacter jejuni subsp. jejuni 00-1597 (Prokaryotes > Bacteria > Campylobacterota > Campylobacter)
The steps and any description are KEGG's general ones. This genome's genes are matched to them by orthology.
Class: Metabolism > Xenobiotics biodegradation and metabolism

Reactions
- Phenol => 4-Hydroxybenzoate. 4-Hydroxybenzoate <=> Phenol + CO2 (R01238, EC 4.1.1.61). Catalysed by flavin prenyltransferase: PJ17_03725.
- Benzonitrile => Benzoate. Benzonitrile + 2 H2O <=> Benzoate + Ammonia (R05591, EC 3.5.5.1). Catalysed by nitrilase: PJ17_05430.
